Beta oxidation of phytanic acid (peroxisomal) in Homo sapiens
Subsystem of ecModel (SysBioChalmers/EnzymeConstrained_humanModels), a genome-scale metabolic model of Homo sapiens. It holds 44 reactions and 18 genes.

reaction | equation | compartment | EC | gene rule | PMID
HMR_3480No1: (No1) | AMP [cytosol] + phytanoyl-CoA [cytosol] + PPi [cytosol] + 0.00023148 prot_O14975 [extracellular] -> ATP [cytosol] + CoA [cytosol] + phytanic acid [cytosol] | several | - | SLC27A2 | -
HMR_3480_REVNo1: (reversible) (No1) | ATP [cytosol] + CoA [cytosol] + phytanic acid [cytosol] + 0.0095785 prot_O14975 [extracellular] -> AMP [cytosol] + phytanoyl-CoA [cytosol] + PPi [cytosol] | several | - | SLC27A2 | -
HMR_3482No1: (No1) | AMP [peroxisome] + phytanoyl-CoA [peroxisome] + PPi [peroxisome] + 0.00023148 prot_O14975 [extracellular] -> ATP [peroxisome] + CoA [peroxisome] + phytanic acid [peroxisome] | several | - | SLC27A2 | -
HMR_3482_REVNo1: (reversible) (No1) | ATP [peroxisome] + CoA [peroxisome] + phytanic acid [peroxisome] + 0.0095785 prot_O14975 [extracellular] -> AMP [peroxisome] + phytanoyl-CoA [peroxisome] + PPi [peroxisome] | several | - | SLC27A2 | -
HMR_3484No1: (No1) | AKG [peroxisome] + O2 [peroxisome] + phytanoyl-CoA [peroxisome] + 9.8666 prot_O14832 [extracellular] -> 2-hydroxyphytanoyl-CoA [peroxisome] + CO2 [peroxisome] + succinate [peroxisome] | several | - | PHYH | -
HMR_3486No1: (No1) | 2-hydroxyphytanoyl-CoA [peroxisome] + 2.0576e-06 prot_Q9UJ83 [extracellular] -> 2(S)-pristanal [peroxisome] + formyl-CoA [peroxisome] | several | - | HACL1 | -
HMR_3488No1: (No1) | 2(S)-pristanal [peroxisome] + H2O [peroxisome] + NAD+ [peroxisome] + 9.8666 prot_O14832 [extracellular] -> (2R,6S,10S)-pristanate [peroxisome] + 2 H+ [peroxisome] + NADH [peroxisome] | several | - | PHYH | -
arm_HMR_3489: (arm) | (2R,6S,10S)-pristanate + ATP + CoA -> pmet_HMR_3489 | peroxisome | - | ACSL4 or ACOT2 or ACSL3 or SLC27A2 or ACSL1 or ACSL5 | -
HMR_3489No1: (No1) | 0.0095785 prot_O60488 [extracellular] + pmet_HMR_3489 [peroxisome] -> (2S)-pristanoyl-CoA [peroxisome] + AMP [peroxisome] + PPi [peroxisome] | several | - | ACSL4 | -
arm_HMR_3498: (arm) | (2S)-pristanoyl-CoA + O2 -> pmet_HMR_3498 | peroxisome | - | ACOX3 or ACOX1 | -
HMR_3498No1: (No1) | 12.8601 prot_O15254 [extracellular] + pmet_HMR_3498 [peroxisome] -> H2O2 [peroxisome] + trans-2,3-dehydropristanoyl-CoA [peroxisome] | several | - | ACOX3 | -
HMR_3501No1: (No1) | H2O [peroxisome] + trans-2,3-dehydropristanoyl-CoA [peroxisome] + 1.5288e-07 prot_P40939 [extracellular] + 1.5288e-07 prot_Q08426 [extracellular] + 1.5288e-07 prot_O75521 [extracellular] + 1.5288e-07 prot_P42126 [extracellular] -> 3-hydroxypristanoyl-CoA [peroxisome] | several | - | HADHA and EHHADH and ECI1 and ECI2 | -
HMR_3503No1: (No1) | 3-hydroxypristanoyl-CoA [peroxisome] + NAD+ [peroxisome] + 1.5288e-07 prot_Q08426 [extracellular] + 1.5288e-07 prot_P09110 [extracellular] + 1.5288e-07 prot_P51659 [extracellular] -> 3-ketopristanoyl-CoA [peroxisome] + H+ [peroxisome] + NADH [peroxisome] | several | - | ACAA1 and EHHADH and HSD17B4 | -
HMR_3505No1: (No1) | 3-ketopristanoyl-CoA [peroxisome] + CoA [peroxisome] + 1.8769e-05 prot_P09110 [extracellular] + 1.8769e-05 prot_Q9ULV0 [extracellular] -> 4,8,12-trimethyltridecanoyl-CoA [peroxisome] + propanoyl-CoA [peroxisome] | several | - | ACAA1 and MYO5B | -
arm_HMR_3506: (arm) | 4,8,12-trimethyltridecanoyl-CoA + O2 -> pmet_HMR_3506 | peroxisome | - | ACOX3 or ACOX1 | -
HMR_3506No1: (No1) | 12.8601 prot_O15254 [extracellular] + pmet_HMR_3506 [peroxisome] -> (4R,8R,12R)-trimethyl-(2E)-tridecenoyl-CoA [peroxisome] + H2O2 [peroxisome] | several | - | ACOX3 | -
HMR_3508No1: (No1) | (4R,8R,12R)-trimethyl-(2E)-tridecenoyl-CoA [peroxisome] + H2O [peroxisome] + 1.5288e-07 prot_P40939 [extracellular] + 1.5288e-07 prot_Q08426 [extracellular] + 1.5288e-07 prot_O75521 [extracellular] + 1.5288e-07 prot_P42126 [extracellular] -> 3(R)-hydroxy-(4R,8R,12R)-trimethyl-tridecanoyl-CoA [peroxisome] | several | - | HADHA and EHHADH and ECI1 and ECI2 | -
HMR_3509No1: (No1) | 3(R)-hydroxy-(4R,8R,12R)-trimethyl-tridecanoyl-CoA [peroxisome] + NAD+ [peroxisome] + 1.5288e-07 prot_Q08426 [extracellular] + 1.5288e-07 prot_P09110 [extracellular] + 1.5288e-07 prot_P51659 [extracellular] -> 3-oxo-(4R,8R,12R)-trimethyl-tridecanoyl-CoA [peroxisome] + H+ [peroxisome] + NADH [peroxisome] | several | - | ACAA1 and EHHADH and HSD17B4 | -
HMR_3510No1: (No1) | 3-oxo-(4R,8R,12R)-trimethyl-tridecanoyl-CoA [peroxisome] + CoA [peroxisome] + 1.8769e-05 prot_P09110 [extracellular] + 1.8769e-05 prot_Q9ULV0 [extracellular] -> (2R,6R,10R)-trimethyl-hendecanoyl-CoA [peroxisome] + acetyl-CoA [peroxisome] | several | - | ACAA1 and MYO5B | -
HMR_3511No1: (No1) | (2R,6R,10R)-trimethyl-hendecanoyl-CoA [peroxisome] + 4.5612e-06 prot_Q9UHK6 [extracellular] -> (2S,6R,10R)-trimethyl-hendecanoyl-CoA [peroxisome] | several | - | AMACR | -
arm_HMR_3512: (arm) | (2S,6R,10R)-trimethyl-hendecanoyl-CoA + O2 -> pmet_HMR_3512 | peroxisome | - | ACOX3 or ACOX1 | -
HMR_3512No1: (No1) | 12.8601 prot_O15254 [extracellular] + pmet_HMR_3512 [peroxisome] -> (2S,6R,10R)-trimethyl-(2E)-hendecenoyl-CoA [peroxisome] + H2O2 [peroxisome] | several | - | ACOX3 | -
HMR_3513No1: (No1) | (2S,6R,10R)-trimethyl-(2E)-hendecenoyl-CoA [peroxisome] + H2O [peroxisome] + 1.5288e-07 prot_P40939 [extracellular] + 1.5288e-07 prot_Q08426 [extracellular] + 1.5288e-07 prot_O75521 [extracellular] + 1.5288e-07 prot_P42126 [extracellular] -> 3(R)-hydroxy-(2S,6R,10)-trimethyl-hendecanoyl-CoA [peroxisome] | several | - | HADHA and EHHADH and ECI1 and ECI2 | -
HMR_3514No1: (No1) | 3(R)-hydroxy-(2S,6R,10)-trimethyl-hendecanoyl-CoA [peroxisome] + NAD+ [peroxisome] + 1.5288e-07 prot_Q08426 [extracellular] + 1.5288e-07 prot_P09110 [extracellular] + 1.5288e-07 prot_P51659 [extracellular] -> 3-oxo-(2S,6R,10R)-trimethyl-hendecanoyl-CoA [peroxisome] + H+ [peroxisome] + NADH [peroxisome] | several | - | ACAA1 and EHHADH and HSD17B4 | -
HMR_3515No1: (No1) | 3-oxo-(2S,6R,10R)-trimethyl-hendecanoyl-CoA [peroxisome] + CoA [peroxisome] + 1.8769e-05 prot_P09110 [extracellular] + 1.8769e-05 prot_Q9ULV0 [extracellular] -> 4(R),8-dimethyl-nonanoyl-CoA [peroxisome] + propanoyl-CoA [peroxisome] | several | - | ACAA1 and MYO5B | -
HMR_3512No2: (No2) | 12.8601 prot_Q15067 [extracellular] + pmet_HMR_3512 [peroxisome] -> (2S,6R,10R)-trimethyl-(2E)-hendecenoyl-CoA [peroxisome] + H2O2 [peroxisome] | several | - | ACOX1 | -
HMR_3506No2: (No2) | 12.8601 prot_Q15067 [extracellular] + pmet_HMR_3506 [peroxisome] -> (4R,8R,12R)-trimethyl-(2E)-tridecenoyl-CoA [peroxisome] + H2O2 [peroxisome] | several | - | ACOX1 | -
HMR_3498No2: (No2) | 12.8601 prot_Q15067 [extracellular] + pmet_HMR_3498 [peroxisome] -> H2O2 [peroxisome] + trans-2,3-dehydropristanoyl-CoA [peroxisome] | several | - | ACOX1 | -
arm_HMR_3489_REV: (reversible) (arm) | (2S)-pristanoyl-CoA + AMP + PPi -> pmet_HMR_3489_REV | peroxisome | - | ACSL4 or ACOT2 or ACSL3 or SLC27A2 or ACSL1 or ACSL5 | -
HMR_3489_REVNo1: (reversible) (No1) | 0.00023148 prot_O60488 [extracellular] + pmet_HMR_3489_REV [peroxisome] -> (2R,6S,10S)-pristanate [peroxisome] + ATP [peroxisome] + CoA [peroxisome] | several | - | ACSL4 | -
HMR_3489_REVNo2: (reversible) (No2) | 8.4175e-07 prot_P49753 [extracellular] + pmet_HMR_3489_REV [peroxisome] -> (2R,6S,10S)-pristanate [peroxisome] + ATP [peroxisome] + CoA [peroxisome] | several | - | ACOT2 | -
HMR_3489_REVNo3: (reversible) (No3) | 0.00023148 prot_O95573 [extracellular] + pmet_HMR_3489_REV [peroxisome] -> (2R,6S,10S)-pristanate [peroxisome] + ATP [peroxisome] + CoA [peroxisome] | several | - | ACSL3 | -
HMR_3489_REVNo4: (reversible) (No4) | 0.00023148 prot_O14975 [extracellular] + pmet_HMR_3489_REV [peroxisome] -> (2R,6S,10S)-pristanate [peroxisome] + ATP [peroxisome] + CoA [peroxisome] | several | - | SLC27A2 | -
HMR_3489_REVNo5: (reversible) (No5) | 0.00023148 prot_P33121 [extracellular] + pmet_HMR_3489_REV [peroxisome] -> (2R,6S,10S)-pristanate [peroxisome] + ATP [peroxisome] + CoA [peroxisome] | several | - | ACSL1 | -
HMR_3489_REVNo6: (reversible) (No6) | 0.00023148 prot_Q9ULC5 [extracellular] + pmet_HMR_3489_REV [peroxisome] -> (2R,6S,10S)-pristanate [peroxisome] + ATP [peroxisome] + CoA [peroxisome] | several | - | ACSL5 | -
HMR_3491_REVNo1: (reversible) (No1) | (2S)-pristanoyl-CoA [peroxisome] + 4.5612e-06 prot_Q9UHK6 [extracellular] -> (2R)-pristanoyl-CoA [peroxisome] | several | - | AMACR | -
HMR_3491No1: (No1) | (2R)-pristanoyl-CoA [peroxisome] + 4.5612e-06 prot_Q9UHK6 [extracellular] -> (2S)-pristanoyl-CoA [peroxisome] | several | - | AMACR | -
HMR_3493No1: (No1) | (2R)-pristanoyl-CoA [peroxisome] + AMP [peroxisome] + PPi [peroxisome] + 0.00023148 prot_O14975 [extracellular] -> ATP [peroxisome] + CoA [peroxisome] + pristanic acid [peroxisome] | several | - | SLC27A2 | -
HMR_3493_REVNo1: (reversible) (No1) | ATP [peroxisome] + CoA [peroxisome] + pristanic acid [peroxisome] + 0.0095785 prot_O14975 [extracellular] -> (2R)-pristanoyl-CoA [peroxisome] + AMP [peroxisome] + PPi [peroxisome] | several | - | SLC27A2 | -
HMR_3489No2: (No2) | 8.4175e-07 prot_P49753 [extracellular] + pmet_HMR_3489 [peroxisome] -> (2S)-pristanoyl-CoA [peroxisome] + AMP [peroxisome] + PPi [peroxisome] | several | - | ACOT2 | -
HMR_3489No3: (No3) | 0.0095785 prot_O95573 [extracellular] + pmet_HMR_3489 [peroxisome] -> (2S)-pristanoyl-CoA [peroxisome] + AMP [peroxisome] + PPi [peroxisome] | several | - | ACSL3 | -
HMR_3489No4: (No4) | 0.0095785 prot_O14975 [extracellular] + pmet_HMR_3489 [peroxisome] -> (2S)-pristanoyl-CoA [peroxisome] + AMP [peroxisome] + PPi [peroxisome] | several | - | SLC27A2 | -
HMR_3489No5: (No5) | 0.0095785 prot_P33121 [extracellular] + pmet_HMR_3489 [peroxisome] -> (2S)-pristanoyl-CoA [peroxisome] + AMP [peroxisome] + PPi [peroxisome] | several | - | ACSL1 | -
HMR_3489No6: (No6) | 0.0095785 prot_Q9ULC5 [extracellular] + pmet_HMR_3489 [peroxisome] -> (2S)-pristanoyl-CoA [peroxisome] + AMP [peroxisome] + PPi [peroxisome] | several | - | ACSL5 | -

Genes: SLC27A2, PHYH, HACL1, ACSL4, ACOT2, ACSL3, ACSL1, ACSL5, AMACR, ACOX3, ACOX1, HADHA, EHHADH, ECI1, ECI2, ACAA1, HSD17B4, MYO5B